Nitrogen Metabolism in Escherichia coli str. K-12 substr. MG1655
Subsystem of Result_E_coli_K12_iJO1366 (ankueken/SCC), a genome-scale metabolic model of Escherichia coli str. K-12 substr. MG1655. It holds 13 reactions and 16 genes.

- Dopamine + H2O + O2 → 3,4-Dihydroxyphenylacetaldehyde + Hydrogen peroxide + Ammonium in the periplasm. 4-(2-Aminoethyl)-1,2-benzenediol:oxygen oxidoreductase(deaminating)(flavin-containing) (EC 1.4.3.6), encoded by tynA [b1386].
- Allantoin + H2O → Allantoate + H+ in the cytosol. allantoinase (EC 3.5.2.5), encoded by allB [b0512].
- Cyanate + 3 H+ + Bicarbonate → 2 CO2 + Ammonium in the cytosol. Cyanate aminohydrolase (EC 4.2.1.104), encoded by cynS [b0340].
- H+ + Nicotinamide adenine dinucleotide - reduced + 2 Nitric oxide → H2O + Nitrous oxide + Nicotinamide adenine dinucleotide in the cytosol. NADH:flavorubredoxin oxidoreductase (EC 1.7.1.14), encoded by norV [b2710] and norW [b2711].
- Ubiquinol-8 [cytosol] + Nitrate [periplasm] → Ubiquinone-8 [cytosol] + H2O [periplasm] + Nitrite [periplasm]. Nitrate reductase (Ubiquinol-8) (EC 1.7.99.4), encoded by (napB [b2203] and napA [b2206]) and napC [b2202] and napG [b2205] and napH [b2204].
- 3 Ubiquinol-8 [cytosol] + 2 H+ [periplasm] + Nitrite [periplasm] → 3 Ubiquinone-8 [cytosol] + 2 H2O [periplasm] + Ammonium [periplasm]. nitrite Reductase (Ubiquinole-8, periplasm), encoded by nrfA [b4070] and nrfB [b4071] and nrfC [b4072] and nrfD [b4073].
- 3 Menaquinol 8 [cytosol] + 2 H+ [periplasm] + Nitrite [periplasm] → 3 Menaquinone 8 [cytosol] + 2 H2O [periplasm] + Ammonium [periplasm]. nitrite Reductase (Menaquinole-8, periplasm), encoded by nrfA [b4070] and nrfB [b4071] and nrfC [b4072] and nrfD [b4073].
- Menaquinol 8 [cytosol] + Nitrate [periplasm] → Menaquinone 8 [cytosol] + H2O [periplasm] + Nitrite [periplasm]. Nitrate reductase (Menaquinol-8) (periplasm) (EC 1.7.99.4), encoded by (napB [b2203] and napA [b2206]) and napC [b2202].
- Nicotinamide adenine dinucleotide - reduced + 2 Nitric oxide + 2 O2 → H+ + Nicotinamide adenine dinucleotide + 2 Nitrate in the cytosol. nitric oxide dioxygenase (EC 1.14.12.17), encoded by hmp [b2552].
- Nicotinamide adenine dinucleotide phosphate - reduced + 2 Nitric oxide + 2 O2 → H+ + Nicotinamide adenine dinucleotide phosphate + 2 Nitrate in the cytosol. nitric oxide dioxygenase (EC 1.14.12.17), encoded by hmp [b2552].
- H2O + O2 + Phenethylamine → Hydrogen peroxide + Ammonium + Phenylacetaldehyde in the periplasm. Phenethylamine oxidase (EC 1.4.3.6), encoded by tynA [b1386].
- H2O + O2 + Tyramine → 4-Hydroxyphenylacetaldehyde + Hydrogen peroxide + Ammonium in the periplasm. Tyramine:oxygen oxidoreductase(deaminating)(flavin-containing) (periplasm) (EC 1.4.3.6), encoded by tynA [b1386].
- 2 H+ + H2O + (-)-Ureidoglycolate → CO2 + Glyoxylate + 2 Ammonium in the cytosol. Ureidoglycolate hydrolase (EC 3.5.3.19), encoded by allA [b0505].